Model Exported from COBRA Toolbox (hongzhonglu/yeast_GEM_multi_omics_analysis): Glycerophospholipid metabolism (part 1 of 2)
Organism: Saccharomyces cerevisiae S288C
274 reactions and 21 genes.

reaction | equation | compartment | EC | gene rule | PMID
choline kinase | ATP + choline → ADP + choline phosphate + H+ | cytoplasm | - | CKI1 [YLR133W] | -
ethanolamine kinase | ATP + ethanolamine → ADP + H+ + O-phosphoethanolamine | cytoplasm | - | EKI1 [YDR147W] or CKI1 [YLR133W] | -
glycerol-3-phosphate dehydrogenase (NAD) | dihydroxyacetone phosphate + H+ + NADH → glycerol 3-phosphate + NAD | cytoplasm | - | GPD1 [YDL022W] or GPD2 [YOL059W] | -
acyl dhap reductase (16:0), ER membrane | H+ + NADPH + acylglycerone phosphate (16:0) → NADP(+) + 1-acyl-sn-glycerol 3-phosphate (16:0) | cytoplasm | - | AYR1 [YIL124W] | -
acyl dhap reductase (16:1), ER membrane | H+ + NADPH + acylglycerone phosphate (16:1) → NADP(+) + 1-acyl-sn-glycerol 3-phosphate (16:1) | cytoplasm | - | AYR1 [YIL124W] | -
acyl dhap reductase (18:0), ER membrane | H+ + NADPH + acylglycerone phosphate (18:0) → NADP(+) + 1-acyl-sn-glycerol 3-phosphate (18:0) | cytoplasm | - | AYR1 [YIL124W] | -
acyl dhap reductase (18:1), ER membrane | H+ + NADPH + acylglycerone phosphate (18:1) → NADP(+) + 1-acyl-sn-glycerol 3-phosphate (18:1) | cytoplasm | - | AYR1 [YIL124W] | -
acyl dhap reductase (16:0), lipid particle | H+ + acylglycerone phosphate (16:0) + NADPH → 1-acyl-sn-glycerol 3-phosphate (16:0) + NADP(+) | cytoplasm | - | AYR1 [YIL124W] | -
acyl dhap reductase (16:1), lipid particle | H+ + acylglycerone phosphate (16:1) + NADPH → 1-acyl-sn-glycerol 3-phosphate (16:1) + NADP(+) | cytoplasm | - | AYR1 [YIL124W] | -
acyl dhap reductase (18:0), lipid particle | H+ + acylglycerone phosphate (18:0) + NADPH → 1-acyl-sn-glycerol 3-phosphate (18:0) + NADP(+) | cytoplasm | - | AYR1 [YIL124W] | -
acyl dhap reductase (18:1), lipid particle | H+ + acylglycerone phosphate (18:1) + NADPH → 1-acyl-sn-glycerol 3-phosphate (18:1) + NADP(+) | cytoplasm | - | AYR1 [YIL124W] | -
CDP-diacylglycerol synthase (1-18:0, 2-16:1), mitochondrial membrane | CTP + H+ + phosphatidate (1-18:0, 2-16:1) ⇌ diphosphate + CDP-diacylglycerol (1-18:0, 2-16:1) | cytoplasm | - | CDS1 [YBR029C] | -
CDP-diacylglycerol synthase (1-16:1, 2-18:1), mitochondrial membrane | CTP + H+ + phosphatidate (1-16:1, 2-18:1) ⇌ diphosphate + CDP-diacylglycerol (1-16:1, 2-18:1) | cytoplasm | - | CDS1 [YBR029C] | -
lysoPI acyltransferase (1-18:0, 2-16:1), ER membrane | stearoyl-CoA + sn-2-acyl-1-lysophosphatidylinositol (16:1) ⇌ CoA + 1-phosphatidyl-1D-myo-inositol (1-18:0, 2-16:1) | cytoplasm | - | CST26 [YBR042C] | -
lysoPI acyltransferase (1-18:0, 2-18:1), ER membrane | stearoyl-CoA + sn-2-acyl-1-lysophosphatidylinositol (18:1) ⇌ CoA + 1-phosphatidyl-1D-myo-inositol (1-18:0, 2-18:1) | cytoplasm | - | CST26 [YBR042C] | -
PS decarboxylase (1-16:0, 2-16:1), mitochondrial membrane | phosphatidyl-L-serine (1-16:0, 2-16:1) → CO2 + phosphatidylethanolamine (1-16:0, 2-16:1) | cytoplasm | - | PSD1 [YNL169C] | -
PS decarboxylase (1-16:1, 2-16:1), mitochondrial membrane | phosphatidyl-L-serine (1-16:1, 2-16:1) → CO2 + phosphatidylethanolamine (1-16:1, 2-16:1) | cytoplasm | - | PSD1 [YNL169C] | -
PS decarboxylase (1-16:0, 2-18:1), mitochondrial membrane | phosphatidyl-L-serine (1-16:0, 2-18:1) → CO2 + phosphatidylethanolamine (1-16:0, 2-18:1) | cytoplasm | - | PSD1 [YNL169C] | -
PS decarboxylase (1-18:0, 2-18:1), mitochondrial membrane | phosphatidyl-L-serine (1-18:0, 2-18:1) → CO2 + phosphatidylethanolamine (1-18:0, 2-18:1) | cytoplasm | - | PSD1 [YNL169C] | -
PE methyltransferase (1-16:0, 2-16:1), ER membrane | phosphatidylethanolamine (1-16:0, 2-16:1) + S-adenosyl-L-methionine → H+ + S-adenosyl-L-homocysteine + phosphatidyl-N-methylethanolamine (1-16:0, 2-16:1) | cytoplasm | - | CHO2 [YGR157W] or OPI3 [YJR073C] | -
phosphatidyl-N-methylethanolamine methyltransferase (1-16:0, 2-16:1), ER membrane | S-adenosyl-L-methionine + phosphatidyl-N-methylethanolamine (1-16:0, 2-16:1) → H+ + S-adenosyl-L-homocysteine + phosphatidyl-N,N-dimethylethanolamine (1-16:0, 2-16:1) | cytoplasm | - | OPI3 [YJR073C] | -
phosphatidyl-N,N-dimethylethanolamine methyltransferase (1-16:0, 2-16:1), ER membrane | S-adenosyl-L-methionine + phosphatidyl-N,N-dimethylethanolamine (1-16:0, 2-16:1) → H+ + S-adenosyl-L-homocysteine + phosphatidylcholine (1-16:0, 2-16:1) | cytoplasm | - | OPI3 [YJR073C] | -
PE methyltransferase (1-16:1, 2-16:1), ER membrane | S-adenosyl-L-methionine + phosphatidylethanolamine (1-16:1, 2-16:1) → H+ + S-adenosyl-L-homocysteine + phosphatidyl-N-methylethanolamine (1-16:1, 2-16:1) | cytoplasm | - | CHO2 [YGR157W] or OPI3 [YJR073C] | -
PE methyltransferase (1-18:0, 2-16:1), ER membrane | S-adenosyl-L-methionine + phosphatidylethanolamine (1-18:0, 2-16:1) → H+ + S-adenosyl-L-homocysteine + phosphatidyl-N-methylethanolamine (1-18:0, 2-16:1) | cytoplasm | - | CHO2 [YGR157W] or OPI3 [YJR073C] | -
phosphatidyl-N-methylethanolamine methyltransferase (1-18:0, 2-16:1), ER membrane | S-adenosyl-L-methionine + phosphatidyl-N-methylethanolamine (1-18:0, 2-16:1) → H+ + S-adenosyl-L-homocysteine + phosphatidyl-N,N-dimethylethanolamine (1-18:0, 2-16:1) | cytoplasm | - | OPI3 [YJR073C] | -
phosphatidyl-N,N-dimethylethanolamine methyltransferase (1-18:0, 2-16:1), ER membrane | S-adenosyl-L-methionine + phosphatidyl-N,N-dimethylethanolamine (1-18:0, 2-16:1) → H+ + S-adenosyl-L-homocysteine + phosphatidylcholine (1-18:0, 2-16:1) | cytoplasm | - | OPI3 [YJR073C] | -
PE methyltransferase (1-16:0, 2-18:1), ER membrane | S-adenosyl-L-methionine + phosphatidylethanolamine (1-16:0, 2-18:1) → H+ + S-adenosyl-L-homocysteine + phosphatidyl-N-methylethanolamine (1-16:0, 2-18:1) | cytoplasm | - | CHO2 [YGR157W] or OPI3 [YJR073C] | -
phosphatidyl-N-methylethanolamine methyltransferase (1-16:0, 2-18:1), ER membrane | S-adenosyl-L-methionine + phosphatidyl-N-methylethanolamine (1-16:0, 2-18:1) → H+ + S-adenosyl-L-homocysteine + phosphatidyl-N,N-dimethylethanolamine (1-16:0, 2-18:1) | cytoplasm | - | OPI3 [YJR073C] | -
phosphatidyl-N,N-dimethylethanolamine methyltransferase (1-16:0, 2-18:1), ER membrane | S-adenosyl-L-methionine + phosphatidyl-N,N-dimethylethanolamine (1-16:0, 2-18:1) → H+ + S-adenosyl-L-homocysteine + phosphatidylcholine (1-16:0, 2-18:1) | cytoplasm | - | OPI3 [YJR073C] | -
PE methyltransferase (1-16:1, 2-18:1), ER membrane | S-adenosyl-L-methionine + phosphatidylethanolamine (1-16:1, 2-18:1) → H+ + S-adenosyl-L-homocysteine + phosphatidyl-N-methylethanolamine (1-16:1, 2-18:1) | cytoplasm | - | CHO2 [YGR157W] or OPI3 [YJR073C] | -
PE methyltransferase (1-18:0, 2-18:1), ER membrane | S-adenosyl-L-methionine + phosphatidylethanolamine (1-18:0, 2-18:1) → H+ + S-adenosyl-L-homocysteine + phosphatidyl-N-methylethanolamine (1-18:0, 2-18:1) | cytoplasm | - | CHO2 [YGR157W] or OPI3 [YJR073C] | -
phosphatidyl-N-methylethanolamine methyltransferase (1-18:0, 2-18:1), ER membrane | S-adenosyl-L-methionine + phosphatidyl-N-methylethanolamine (1-18:0, 2-18:1) → H+ + S-adenosyl-L-homocysteine + phosphatidyl-N,N-dimethylethanolamine (1-18:0, 2-18:1) | cytoplasm | - | OPI3 [YJR073C] | -
phosphatidyl-N,N-dimethylethanolamine methyltransferase (1-18:0, 2-18:1), ER membrane | S-adenosyl-L-methionine + phosphatidyl-N,N-dimethylethanolamine (1-18:0, 2-18:1) → H+ + S-adenosyl-L-homocysteine + phosphatidylcholine (1-18:0, 2-18:1) | cytoplasm | - | OPI3 [YJR073C] | -
PE methyltransferase (1-18:1, 2-18:1), ER membrane | S-adenosyl-L-methionine + phosphatidylethanolamine (1-18:1, 2-18:1) → H+ + S-adenosyl-L-homocysteine + phosphatidyl-N-methylethanolamine (1-18:1, 2-18:1) | cytoplasm | - | CHO2 [YGR157W] or OPI3 [YJR073C] | -
DAG kinase (1-16:0, 2-16:1), ER membrane | H+ + diglyceride (1-16:0, 2-16:1) + CTP → phosphatidate (1-16:0, 2-16:1) + CDP | cytoplasm | - | DGK1 [YOR311C] | -
CDP-diacylglycerol synthase (1-16:0, 2-16:1), ER membrane | H+ + phosphatidate (1-16:0, 2-16:1) + CTP ⇌ diphosphate + CDP-diacylglycerol (1-16:0, 2-16:1) | cytoplasm | - | CDS1 [YBR029C] | -
PS synthase (1-16:0, 2-16:1), ER membrane | CDP-diacylglycerol (1-16:0, 2-16:1) + L-serine → 2 H+ + CMP + phosphatidyl-L-serine (1-16:0, 2-16:1) | cytoplasm | - | CHO1 [YER026C] | -
DAG kinase (1-16:1, 2-16:1), ER membrane | H+ + diglyceride (1-16:1, 2-16:1) + CTP → phosphatidate (1-16:1, 2-16:1) + CDP | cytoplasm | - | DGK1 [YOR311C] | -
CDP-diacylglycerol synthase (1-16:1, 2-16:1), ER membrane | H+ + phosphatidate (1-16:1, 2-16:1) + CTP ⇌ diphosphate + CDP-diacylglycerol (1-16:1, 2-16:1) | cytoplasm | - | CDS1 [YBR029C] | -
PS synthase (1-16:1, 2-16:1), ER membrane | CDP-diacylglycerol (1-16:1, 2-16:1) + L-serine → 2 H+ + CMP + phosphatidyl-L-serine (1-16:1, 2-16:1) | cytoplasm | - | CHO1 [YER026C] | -
DAG kinase (1-18:0, 2-16:1), ER membrane | H+ + diglyceride (1-18:0, 2-16:1) + CTP → phosphatidate (1-18:0, 2-16:1) + CDP | cytoplasm | - | DGK1 [YOR311C] | -
DAG kinase (1-18:1, 2-16:1), ER membrane | H+ + diglyceride (1-18:1, 2-16:1) + CTP → phosphatidate (1-18:1, 2-16:1) + CDP | cytoplasm | - | DGK1 [YOR311C] | -
DAG kinase (1-16:0, 2-18:1), ER membrane | H+ + diglyceride (1-16:0, 2-18:1) + CTP → phosphatidate (1-16:0, 2-18:1) + CDP | cytoplasm | - | DGK1 [YOR311C] | -
CDP-diacylglycerol synthase (1-16:0, 2-18:1), ER membrane | H+ + phosphatidate (1-16:0, 2-18:1) + CTP ⇌ diphosphate + CDP-diacylglycerol (1-16:0, 2-18:1) | cytoplasm | - | CDS1 [YBR029C] | -
PS synthase (1-16:0, 2-18:1), ER membrane | CDP-diacylglycerol (1-16:0, 2-18:1) + L-serine → 2 H+ + CMP + phosphatidyl-L-serine (1-16:0, 2-18:1) | cytoplasm | - | CHO1 [YER026C] | -
DAG kinase (1-16:1, 2-18:1), ER membrane | H+ + diglyceride (1-16:1, 2-18:1) + CTP → phosphatidate (1-16:1, 2-18:1) + CDP | cytoplasm | - | DGK1 [YOR311C] | -
DAG kinase (1-18:0, 2-18:1), ER membrane | H+ + diglyceride (1-18:0, 2-18:1) + CTP → phosphatidate (1-18:0, 2-18:1) + CDP | cytoplasm | - | DGK1 [YOR311C] | -
CDP-diacylglycerol synthase (1-18:0, 2-18:1), ER membrane | H+ + phosphatidate (1-18:0, 2-18:1) + CTP ⇌ diphosphate + CDP-diacylglycerol (1-18:0, 2-18:1) | cytoplasm | - | CDS1 [YBR029C] | -
PS synthase (1-18:0, 2-18:1), ER membrane | CDP-diacylglycerol (1-18:0, 2-18:1) + L-serine → 2 H+ + CMP + phosphatidyl-L-serine (1-18:0, 2-18:1) | cytoplasm | - | CHO1 [YER026C] | -
DAG kinase (1-18:1, 2-18:1), ER membrane | H+ + diglyceride (1-18:1, 2-18:1) + CTP → phosphatidate (1-18:1, 2-18:1) + CDP | cytoplasm | - | DGK1 [YOR311C] | -
ethanolaminephosphotransferase (1-18:1, 2-16:1), ER membrane | diglyceride (1-18:1, 2-16:1) + CDP-ethanolamine → H+ + CMP + phosphatidylethanolamine (1-18:1, 2-16:1) | cytoplasm | - | EPT1 [YHR123W] | -
PE methyltransferase (1-18:1, 2-16:1), ER membrane | S-adenosyl-L-methionine + phosphatidylethanolamine (1-18:1, 2-16:1) → H+ + S-adenosyl-L-homocysteine + phosphatidyl-N-methylethanolamine (1-18:1, 2-16:1) | cytoplasm | - | CHO2 [YGR157W] or OPI3 [YJR073C] | -
phosphatidylglycerolphosphate synthase (1-16:0, 2-18:1), mitochondrial membrane | CDP-diacylglycerol (1-16:0, 2-18:1) + glycerol 3-phosphate → CMP + 3-(3-sn-phosphatidyl)-sn-glycerol 1-phosphate (1-16:0, 2-18:1) | cytoplasm | - | PGS1 [YCL004W] | -
PGP phosphatase (1-16:0, 2-18:1), mitochondrial membrane | 3-(3-sn-phosphatidyl)-sn-glycerol 1-phosphate (1-16:0, 2-18:1) + H2O → 2 H+ + phosphate + phosphatidylglycerol (1-16:0, 2-18:1) | cytoplasm | - | GEP4 [YHR100C] | -
CL synthase (1-16:0, 2-18:1, 3-16:0, 4-18:1), mitochondrial membrane | CDP-diacylglycerol (1-16:0, 2-18:1) + phosphatidylglycerol (1-16:0, 2-18:1) → 2 H+ + CMP + cardiolipin (1-16:0, 2-18:1, 3-16:0, 4-18:1) | cytoplasm | - | CRD1 [YDL142C] | -
CL (1-16:0, 2-18:1, 3-16:0, 4-18:1) phospholipase (1-position), mitochondrial membrane | H2O + cardiolipin (1-16:0, 2-18:1, 3-16:0, 4-18:1) → H+ + palmitate + monolysocardiolipin (2-18:1, 3-16:0, 4-18:1) | cytoplasm | - | CLD1 [YGR110W] | -
MLCL (2-18:1, 3-16:0, 4-18:1):PC (1-16:0, 2-16:1) acyltransferase, mitochondrial membrane | monolysocardiolipin (2-18:1, 3-16:0, 4-18:1) + phosphatidylcholine (1-16:0, 2-16:1) ⇌ cardiolipin (1-16:1, 2-18:1, 3-16:0, 4-18:1) + 1-acylglycerophosphocholine (16:0) | cytoplasm | - | TAZ1 [YPR140W] | -
MLCL (2-18:1, 3-16:0, 4-18:1):PC (1-16:1, 2-16:1) acyltransferase, mitochondrial membrane | monolysocardiolipin (2-18:1, 3-16:0, 4-18:1) + phosphatidylcholine (1-16:1, 2-16:1) ⇌ cardiolipin (1-16:1, 2-18:1, 3-16:0, 4-18:1) + 1-acylglycerophosphocholine (16:1) | cytoplasm | - | TAZ1 [YPR140W] | -
MLCL (2-18:1, 3-16:0, 4-18:1):PC (1-18:0, 2-16:1) acyltransferase, mitochondrial membrane | monolysocardiolipin (2-18:1, 3-16:0, 4-18:1) + phosphatidylcholine (1-18:0, 2-16:1) ⇌ cardiolipin (1-16:1, 2-18:1, 3-16:0, 4-18:1) + 1-acylglycerophosphocholine (18:0) | cytoplasm | - | TAZ1 [YPR140W] | -
MLCL (2-18:1, 3-16:0, 4-18:1):PC (1-18:1, 2-16:1) acyltransferase, mitochondrial membrane | monolysocardiolipin (2-18:1, 3-16:0, 4-18:1) + phosphatidylcholine (1-18:1, 2-16:1) ⇌ cardiolipin (1-16:1, 2-18:1, 3-16:0, 4-18:1) + 1-acylglycerophosphocholine (18:1) | cytoplasm | - | TAZ1 [YPR140W] | -
MLCL (2-16:1, 3-16:0, 4-16:1):PC (1-18:1, 2-16:1) acyltransferase, mitochondrial membrane | monolysocardiolipin (2-16:1, 3-16:0, 4-16:1) + phosphatidylcholine (1-18:1, 2-16:1) ⇌ cardiolipin (1-16:1, 2-16:1, 3-16:0, 4-16:1) + 1-acylglycerophosphocholine (18:1) | cytoplasm | - | TAZ1 [YPR140W] | -
MLCL (2-16:1, 3-16:0, 4-16:1):PC (1-16:0, 2-16:1) acyltransferase, mitochondrial membrane | monolysocardiolipin (2-16:1, 3-16:0, 4-16:1) + phosphatidylcholine (1-16:0, 2-16:1) ⇌ cardiolipin (1-16:1, 2-16:1, 3-16:0, 4-16:1) + 1-acylglycerophosphocholine (16:0) | cytoplasm | - | TAZ1 [YPR140W] | -
MLCL (2-16:1, 3-16:0, 4-16:1):PC (1-16:1, 2-16:1) acyltransferase, mitochondrial membrane | monolysocardiolipin (2-16:1, 3-16:0, 4-16:1) + phosphatidylcholine (1-16:1, 2-16:1) ⇌ cardiolipin (1-16:1, 2-16:1, 3-16:0, 4-16:1) + 1-acylglycerophosphocholine (16:1) | cytoplasm | - | TAZ1 [YPR140W] | -
MLCL (2-16:1, 3-16:0, 4-16:1):PC (1-18:0, 2-16:1) acyltransferase, mitochondrial membrane | monolysocardiolipin (2-16:1, 3-16:0, 4-16:1) + phosphatidylcholine (1-18:0, 2-16:1) ⇌ cardiolipin (1-16:1, 2-16:1, 3-16:0, 4-16:1) + 1-acylglycerophosphocholine (18:0) | cytoplasm | - | TAZ1 [YPR140W] | -
MLCL (2-16:1, 3-16:0, 4-16:1):PC (1-18:0, 2-18:1) acyltransferase, mitochondrial membrane | monolysocardiolipin (2-16:1, 3-16:0, 4-16:1) + phosphatidylcholine (1-18:0, 2-18:1) ⇌ cardiolipin (1-18:1, 2-16:1, 3-16:0, 4-16:1) + 1-acylglycerophosphocholine (18:0) | cytoplasm | - | TAZ1 [YPR140W] | -
MLCL (2-16:1, 3-16:0, 4-16:1):PC (1-16:0, 2-18:1) acyltransferase, mitochondrial membrane | monolysocardiolipin (2-16:1, 3-16:0, 4-16:1) + phosphatidylcholine (1-16:0, 2-18:1) ⇌ cardiolipin (1-18:1, 2-16:1, 3-16:0, 4-16:1) + 1-acylglycerophosphocholine (16:0) | cytoplasm | - | TAZ1 [YPR140W] | -
MLCL (2-16:1, 3-16:0, 4-16:1):PC (1-16:1, 2-18:1) acyltransferase, mitochondrial membrane | monolysocardiolipin (2-16:1, 3-16:0, 4-16:1) + phosphatidylcholine (1-16:1, 2-18:1) ⇌ cardiolipin (1-18:1, 2-16:1, 3-16:0, 4-16:1) + 1-acylglycerophosphocholine (16:1) | cytoplasm | - | TAZ1 [YPR140W] | -
MLCL (2-16:1, 3-16:0, 4-16:1):PC (1-18:1, 2-18:1) acyltransferase, mitochondrial membrane | monolysocardiolipin (2-16:1, 3-16:0, 4-16:1) + phosphatidylcholine (1-18:1, 2-18:1) ⇌ cardiolipin (1-18:1, 2-16:1, 3-16:0, 4-16:1) + 1-acylglycerophosphocholine (18:1) | cytoplasm | - | TAZ1 [YPR140W] | -
MLCL (2-16:1, 3-16:1, 4-16:1):PC (1-18:1, 2-16:1) acyltransferase, mitochondrial membrane | monolysocardiolipin (2-16:1, 3-16:1, 4-16:1) + phosphatidylcholine (1-18:1, 2-16:1) ⇌ cardiolipin (1-16:1, 2-16:1, 3-16:1, 4-16:1) + 1-acylglycerophosphocholine (18:1) | cytoplasm | - | TAZ1 [YPR140W] | -
MLCL (2-16:1, 3-16:1, 4-16:1):PC (1-16:0, 2-16:1) acyltransferase, mitochondrial membrane | monolysocardiolipin (2-16:1, 3-16:1, 4-16:1) + phosphatidylcholine (1-16:0, 2-16:1) ⇌ cardiolipin (1-16:1, 2-16:1, 3-16:1, 4-16:1) + 1-acylglycerophosphocholine (16:0) | cytoplasm | - | TAZ1 [YPR140W] | -
MLCL (2-16:1, 3-16:1, 4-16:1):PC (1-16:1, 2-16:1) acyltransferase, mitochondrial membrane | monolysocardiolipin (2-16:1, 3-16:1, 4-16:1) + phosphatidylcholine (1-16:1, 2-16:1) ⇌ cardiolipin (1-16:1, 2-16:1, 3-16:1, 4-16:1) + 1-acylglycerophosphocholine (16:1) | cytoplasm | - | TAZ1 [YPR140W] | -
MLCL (2-16:1, 3-16:1, 4-16:1):PC (1-18:0, 2-16:1) acyltransferase, mitochondrial membrane | monolysocardiolipin (2-16:1, 3-16:1, 4-16:1) + phosphatidylcholine (1-18:0, 2-16:1) ⇌ cardiolipin (1-16:1, 2-16:1, 3-16:1, 4-16:1) + 1-acylglycerophosphocholine (18:0) | cytoplasm | - | TAZ1 [YPR140W] | -
MLCL (1-16:1, 2-16:1, 4-16:1):PC (1-16:0, 2-16:1) acyltransferase, mitochondrial membrane | monolysocardiolipin (1-16:1, 2-16:1, 4-16:1) + phosphatidylcholine (1-16:0, 2-16:1) ⇌ cardiolipin (1-16:1, 2-16:1, 3-16:1, 4-16:1) + 1-acylglycerophosphocholine (16:0) | cytoplasm | - | TAZ1 [YPR140W] | -
MLCL (1-16:1, 2-16:1, 4-16:1):PC (1-16:1, 2-16:1) acyltransferase, mitochondrial membrane | monolysocardiolipin (1-16:1, 2-16:1, 4-16:1) + phosphatidylcholine (1-16:1, 2-16:1) ⇌ cardiolipin (1-16:1, 2-16:1, 3-16:1, 4-16:1) + 1-acylglycerophosphocholine (16:1) | cytoplasm | - | TAZ1 [YPR140W] | -
MLCL (1-16:1, 2-16:1, 4-16:1):PC (1-18:0, 2-16:1) acyltransferase, mitochondrial membrane | monolysocardiolipin (1-16:1, 2-16:1, 4-16:1) + phosphatidylcholine (1-18:0, 2-16:1) ⇌ cardiolipin (1-16:1, 2-16:1, 3-16:1, 4-16:1) + 1-acylglycerophosphocholine (18:0) | cytoplasm | - | TAZ1 [YPR140W] | -
MLCL (1-16:1, 2-16:1, 4-16:1):PC (1-18:1, 2-16:1) acyltransferase, mitochondrial membrane | monolysocardiolipin (1-16:1, 2-16:1, 4-16:1) + phosphatidylcholine (1-18:1, 2-16:1) ⇌ cardiolipin (1-16:1, 2-16:1, 3-16:1, 4-16:1) + 1-acylglycerophosphocholine (18:1) | cytoplasm | - | TAZ1 [YPR140W] | -
MLCL (2-16:1, 3-16:1, 4-16:1):PC (1-18:1, 2-18:1) acyltransferase, mitochondrial membrane | monolysocardiolipin (2-16:1, 3-16:1, 4-16:1) + phosphatidylcholine (1-18:1, 2-18:1) ⇌ cardiolipin (1-18:1, 2-16:1, 3-16:1, 4-16:1) + 1-acylglycerophosphocholine (18:1) | cytoplasm | - | TAZ1 [YPR140W] | -
MLCL (2-16:1, 3-16:1, 4-16:1):PC (1-16:0, 2-18:1) acyltransferase, mitochondrial membrane | monolysocardiolipin (2-16:1, 3-16:1, 4-16:1) + phosphatidylcholine (1-16:0, 2-18:1) ⇌ cardiolipin (1-18:1, 2-16:1, 3-16:1, 4-16:1) + 1-acylglycerophosphocholine (16:0) | cytoplasm | - | TAZ1 [YPR140W] | -
MLCL (2-16:1, 3-16:1, 4-16:1):PC (1-16:1, 2-18:1) acyltransferase, mitochondrial membrane | monolysocardiolipin (2-16:1, 3-16:1, 4-16:1) + phosphatidylcholine (1-16:1, 2-18:1) ⇌ cardiolipin (1-18:1, 2-16:1, 3-16:1, 4-16:1) + 1-acylglycerophosphocholine (16:1) | cytoplasm | - | TAZ1 [YPR140W] | -
MLCL (2-16:1, 3-16:1, 4-16:1):PC (1-18:0, 2-18:1) acyltransferase, mitochondrial membrane | monolysocardiolipin (2-16:1, 3-16:1, 4-16:1) + phosphatidylcholine (1-18:0, 2-18:1) ⇌ cardiolipin (1-18:1, 2-16:1, 3-16:1, 4-16:1) + 1-acylglycerophosphocholine (18:0) | cytoplasm | - | TAZ1 [YPR140W] | -
MLCL (1-18:1, 2-16:1, 4-16:1):PC (1-16:0, 2-16:1) acyltransferase, mitochondrial membrane | monolysocardiolipin (1-18:1, 2-16:1, 4-16:1) + phosphatidylcholine (1-16:0, 2-16:1) ⇌ cardiolipin (1-18:1, 2-16:1, 3-16:1, 4-16:1) + 1-acylglycerophosphocholine (16:0) | cytoplasm | - | TAZ1 [YPR140W] | -
MLCL (1-18:1, 2-16:1, 4-16:1):PC (1-16:1, 2-16:1) acyltransferase, mitochondrial membrane | monolysocardiolipin (1-18:1, 2-16:1, 4-16:1) + phosphatidylcholine (1-16:1, 2-16:1) ⇌ cardiolipin (1-18:1, 2-16:1, 3-16:1, 4-16:1) + 1-acylglycerophosphocholine (16:1) | cytoplasm | - | TAZ1 [YPR140W] | -
MLCL (1-18:1, 2-16:1, 4-16:1):PC (1-18:0, 2-16:1) acyltransferase, mitochondrial membrane | monolysocardiolipin (1-18:1, 2-16:1, 4-16:1) + phosphatidylcholine (1-18:0, 2-16:1) ⇌ cardiolipin (1-18:1, 2-16:1, 3-16:1, 4-16:1) + 1-acylglycerophosphocholine (18:0) | cytoplasm | - | TAZ1 [YPR140W] | -
MLCL (1-18:1, 2-16:1, 4-16:1):PC (1-18:1, 2-16:1) acyltransferase, mitochondrial membrane | monolysocardiolipin (1-18:1, 2-16:1, 4-16:1) + phosphatidylcholine (1-18:1, 2-16:1) ⇌ cardiolipin (1-18:1, 2-16:1, 3-16:1, 4-16:1) + 1-acylglycerophosphocholine (18:1) | cytoplasm | - | TAZ1 [YPR140W] | -
MLCL (2-16:1, 3-18:0, 4-16:1):PC (1-18:1, 2-16:1) acyltransferase, mitochondrial membrane | monolysocardiolipin (2-16:1, 3-18:0, 4-16:1) + phosphatidylcholine (1-18:1, 2-16:1) ⇌ cardiolipin (1-16:1, 2-16:1, 3-18:0, 4-16:1) + 1-acylglycerophosphocholine (18:1) | cytoplasm | - | TAZ1 [YPR140W] | -
MLCL (2-16:1, 3-18:0, 4-16:1):PC (1-16:0, 2-16:1) acyltransferase, mitochondrial membrane | monolysocardiolipin (2-16:1, 3-18:0, 4-16:1) + phosphatidylcholine (1-16:0, 2-16:1) ⇌ cardiolipin (1-16:1, 2-16:1, 3-18:0, 4-16:1) + 1-acylglycerophosphocholine (16:0) | cytoplasm | - | TAZ1 [YPR140W] | -
MLCL (2-16:1, 3-18:0, 4-16:1):PC (1-16:1, 2-16:1) acyltransferase, mitochondrial membrane | monolysocardiolipin (2-16:1, 3-18:0, 4-16:1) + phosphatidylcholine (1-16:1, 2-16:1) ⇌ cardiolipin (1-16:1, 2-16:1, 3-18:0, 4-16:1) + 1-acylglycerophosphocholine (16:1) | cytoplasm | - | TAZ1 [YPR140W] | -
MLCL (2-16:1, 3-18:0, 4-16:1):PC (1-18:0, 2-16:1) acyltransferase, mitochondrial membrane | monolysocardiolipin (2-16:1, 3-18:0, 4-16:1) + phosphatidylcholine (1-18:0, 2-16:1) ⇌ cardiolipin (1-16:1, 2-16:1, 3-18:0, 4-16:1) + 1-acylglycerophosphocholine (18:0) | cytoplasm | - | TAZ1 [YPR140W] | -
MLCL (2-16:1, 3-18:0, 4-16:1):PC (1-18:0, 2-18:1) acyltransferase, mitochondrial membrane | monolysocardiolipin (2-16:1, 3-18:0, 4-16:1) + phosphatidylcholine (1-18:0, 2-18:1) ⇌ cardiolipin (1-18:1, 2-16:1, 3-18:0, 4-16:1) + 1-acylglycerophosphocholine (18:0) | cytoplasm | - | TAZ1 [YPR140W] | -
MLCL (2-16:1, 3-18:0, 4-16:1):PC (1-16:0, 2-18:1) acyltransferase, mitochondrial membrane | monolysocardiolipin (2-16:1, 3-18:0, 4-16:1) + phosphatidylcholine (1-16:0, 2-18:1) ⇌ cardiolipin (1-18:1, 2-16:1, 3-18:0, 4-16:1) + 1-acylglycerophosphocholine (16:0) | cytoplasm | - | TAZ1 [YPR140W] | -
MLCL (2-16:1, 3-18:0, 4-16:1):PC (1-16:1, 2-18:1) acyltransferase, mitochondrial membrane | monolysocardiolipin (2-16:1, 3-18:0, 4-16:1) + phosphatidylcholine (1-16:1, 2-18:1) ⇌ cardiolipin (1-18:1, 2-16:1, 3-18:0, 4-16:1) + 1-acylglycerophosphocholine (16:1) | cytoplasm | - | TAZ1 [YPR140W] | -
MLCL (2-16:1, 3-18:0, 4-16:1):PC (1-18:1, 2-18:1) acyltransferase, mitochondrial membrane | monolysocardiolipin (2-16:1, 3-18:0, 4-16:1) + phosphatidylcholine (1-18:1, 2-18:1) ⇌ cardiolipin (1-18:1, 2-16:1, 3-18:0, 4-16:1) + 1-acylglycerophosphocholine (18:1) | cytoplasm | - | TAZ1 [YPR140W] | -
MLCL (2-16:1, 3-18:1, 4-16:1):PC (1-18:1, 2-16:1) acyltransferase, mitochondrial membrane | monolysocardiolipin (2-16:1, 3-18:1, 4-16:1) + phosphatidylcholine (1-18:1, 2-16:1) ⇌ cardiolipin (1-16:1, 2-16:1, 3-18:1, 4-16:1) + 1-acylglycerophosphocholine (18:1) | cytoplasm | - | TAZ1 [YPR140W] | -
MLCL (2-16:1, 3-18:1, 4-16:1):PC (1-16:0, 2-16:1) acyltransferase, mitochondrial membrane | monolysocardiolipin (2-16:1, 3-18:1, 4-16:1) + phosphatidylcholine (1-16:0, 2-16:1) ⇌ cardiolipin (1-16:1, 2-16:1, 3-18:1, 4-16:1) + 1-acylglycerophosphocholine (16:0) | cytoplasm | - | TAZ1 [YPR140W] | -
MLCL (2-16:1, 3-18:1, 4-16:1):PC (1-16:1, 2-16:1) acyltransferase, mitochondrial membrane | monolysocardiolipin (2-16:1, 3-18:1, 4-16:1) + phosphatidylcholine (1-16:1, 2-16:1) ⇌ cardiolipin (1-16:1, 2-16:1, 3-18:1, 4-16:1) + 1-acylglycerophosphocholine (16:1) | cytoplasm | - | TAZ1 [YPR140W] | -
MLCL (2-16:1, 3-18:1, 4-16:1):PC (1-18:0, 2-16:1) acyltransferase, mitochondrial membrane | monolysocardiolipin (2-16:1, 3-18:1, 4-16:1) + phosphatidylcholine (1-18:0, 2-16:1) ⇌ cardiolipin (1-16:1, 2-16:1, 3-18:1, 4-16:1) + 1-acylglycerophosphocholine (18:0) | cytoplasm | - | TAZ1 [YPR140W] | -
MLCL (1-16:1, 2-16:1, 4-16:1):PC (1-16:0, 2-18:1) acyltransferase, mitochondrial membrane | monolysocardiolipin (1-16:1, 2-16:1, 4-16:1) + phosphatidylcholine (1-16:0, 2-18:1) ⇌ cardiolipin (1-16:1, 2-16:1, 3-18:1, 4-16:1) + 1-acylglycerophosphocholine (16:0) | cytoplasm | - | TAZ1 [YPR140W] | -
MLCL (1-16:1, 2-16:1, 4-16:1):PC (1-16:1, 2-18:1) acyltransferase, mitochondrial membrane | monolysocardiolipin (1-16:1, 2-16:1, 4-16:1) + phosphatidylcholine (1-16:1, 2-18:1) ⇌ cardiolipin (1-16:1, 2-16:1, 3-18:1, 4-16:1) + 1-acylglycerophosphocholine (16:1) | cytoplasm | - | TAZ1 [YPR140W] | -
MLCL (1-16:1, 2-16:1, 4-16:1):PC (1-18:0, 2-18:1) acyltransferase, mitochondrial membrane | monolysocardiolipin (1-16:1, 2-16:1, 4-16:1) + phosphatidylcholine (1-18:0, 2-18:1) ⇌ cardiolipin (1-16:1, 2-16:1, 3-18:1, 4-16:1) + 1-acylglycerophosphocholine (18:0) | cytoplasm | - | TAZ1 [YPR140W] | -
MLCL (1-16:1, 2-16:1, 4-16:1):PC (1-18:1, 2-18:1) acyltransferase, mitochondrial membrane | monolysocardiolipin (1-16:1, 2-16:1, 4-16:1) + phosphatidylcholine (1-18:1, 2-18:1) ⇌ cardiolipin (1-16:1, 2-16:1, 3-18:1, 4-16:1) + 1-acylglycerophosphocholine (18:1) | cytoplasm | - | TAZ1 [YPR140W] | -
MLCL (2-16:1, 3-18:1, 4-16:1):PC (1-18:1, 2-18:1) acyltransferase, mitochondrial membrane | monolysocardiolipin (2-16:1, 3-18:1, 4-16:1) + phosphatidylcholine (1-18:1, 2-18:1) ⇌ cardiolipin (1-18:1, 2-16:1, 3-18:1, 4-16:1) + 1-acylglycerophosphocholine (18:1) | cytoplasm | - | TAZ1 [YPR140W] | -
MLCL (2-16:1, 3-18:1, 4-16:1):PC (1-16:0, 2-18:1) acyltransferase, mitochondrial membrane | monolysocardiolipin (2-16:1, 3-18:1, 4-16:1) + phosphatidylcholine (1-16:0, 2-18:1) ⇌ cardiolipin (1-18:1, 2-16:1, 3-18:1, 4-16:1) + 1-acylglycerophosphocholine (16:0) | cytoplasm | - | TAZ1 [YPR140W] | -
MLCL (2-16:1, 3-18:1, 4-16:1):PC (1-16:1, 2-18:1) acyltransferase, mitochondrial membrane | monolysocardiolipin (2-16:1, 3-18:1, 4-16:1) + phosphatidylcholine (1-16:1, 2-18:1) ⇌ cardiolipin (1-18:1, 2-16:1, 3-18:1, 4-16:1) + 1-acylglycerophosphocholine (16:1) | cytoplasm | - | TAZ1 [YPR140W] | -
MLCL (2-16:1, 3-18:1, 4-16:1):PC (1-18:0, 2-18:1) acyltransferase, mitochondrial membrane | monolysocardiolipin (2-16:1, 3-18:1, 4-16:1) + phosphatidylcholine (1-18:0, 2-18:1) ⇌ cardiolipin (1-18:1, 2-16:1, 3-18:1, 4-16:1) + 1-acylglycerophosphocholine (18:0) | cytoplasm | - | TAZ1 [YPR140W] | -
MLCL (1-18:1, 2-16:1, 4-16:1):PC (1-16:0, 2-18:1) acyltransferase, mitochondrial membrane | monolysocardiolipin (1-18:1, 2-16:1, 4-16:1) + phosphatidylcholine (1-16:0, 2-18:1) ⇌ cardiolipin (1-18:1, 2-16:1, 3-18:1, 4-16:1) + 1-acylglycerophosphocholine (16:0) | cytoplasm | - | TAZ1 [YPR140W] | -
MLCL (1-18:1, 2-16:1, 4-16:1):PC (1-16:1, 2-18:1) acyltransferase, mitochondrial membrane | monolysocardiolipin (1-18:1, 2-16:1, 4-16:1) + phosphatidylcholine (1-16:1, 2-18:1) ⇌ cardiolipin (1-18:1, 2-16:1, 3-18:1, 4-16:1) + 1-acylglycerophosphocholine (16:1) | cytoplasm | - | TAZ1 [YPR140W] | -
MLCL (1-18:1, 2-16:1, 4-16:1):PC (1-18:0, 2-18:1) acyltransferase, mitochondrial membrane | monolysocardiolipin (1-18:1, 2-16:1, 4-16:1) + phosphatidylcholine (1-18:0, 2-18:1) ⇌ cardiolipin (1-18:1, 2-16:1, 3-18:1, 4-16:1) + 1-acylglycerophosphocholine (18:0) | cytoplasm | - | TAZ1 [YPR140W] | -
MLCL (1-18:1, 2-16:1, 4-16:1):PC (1-18:1, 2-18:1) acyltransferase, mitochondrial membrane | monolysocardiolipin (1-18:1, 2-16:1, 4-16:1) + phosphatidylcholine (1-18:1, 2-18:1) ⇌ cardiolipin (1-18:1, 2-16:1, 3-18:1, 4-16:1) + 1-acylglycerophosphocholine (18:1) | cytoplasm | - | TAZ1 [YPR140W] | -
MLCL (2-16:1, 3-16:0, 4-18:1):PC (1-18:1, 2-16:1) acyltransferase, mitochondrial membrane | monolysocardiolipin (2-16:1, 3-16:0, 4-18:1) + phosphatidylcholine (1-18:1, 2-16:1) ⇌ cardiolipin (1-16:1, 2-16:1, 3-16:0, 4-18:1) + 1-acylglycerophosphocholine (18:1) | cytoplasm | - | TAZ1 [YPR140W] | -
MLCL (2-16:1, 3-16:0, 4-18:1):PC (1-16:0, 2-16:1) acyltransferase, mitochondrial membrane | monolysocardiolipin (2-16:1, 3-16:0, 4-18:1) + phosphatidylcholine (1-16:0, 2-16:1) ⇌ cardiolipin (1-16:1, 2-16:1, 3-16:0, 4-18:1) + 1-acylglycerophosphocholine (16:0) | cytoplasm | - | TAZ1 [YPR140W] | -
MLCL (2-16:1, 3-16:0, 4-18:1):PC (1-16:1, 2-16:1) acyltransferase, mitochondrial membrane | monolysocardiolipin (2-16:1, 3-16:0, 4-18:1) + phosphatidylcholine (1-16:1, 2-16:1) ⇌ cardiolipin (1-16:1, 2-16:1, 3-16:0, 4-18:1) + 1-acylglycerophosphocholine (16:1) | cytoplasm | - | TAZ1 [YPR140W] | -
MLCL (2-16:1, 3-16:0, 4-18:1):PC (1-18:0, 2-16:1) acyltransferase, mitochondrial membrane | monolysocardiolipin (2-16:1, 3-16:0, 4-18:1) + phosphatidylcholine (1-18:0, 2-16:1) ⇌ cardiolipin (1-16:1, 2-16:1, 3-16:0, 4-18:1) + 1-acylglycerophosphocholine (18:0) | cytoplasm | - | TAZ1 [YPR140W] | -
MLCL (2-16:1, 3-16:0, 4-18:1):PC (1-18:0, 2-18:1) acyltransferase, mitochondrial membrane | monolysocardiolipin (2-16:1, 3-16:0, 4-18:1) + phosphatidylcholine (1-18:0, 2-18:1) ⇌ cardiolipin (1-18:1, 2-16:1, 3-16:0, 4-18:1) + 1-acylglycerophosphocholine (18:0) | cytoplasm | - | TAZ1 [YPR140W] | -
MLCL (2-16:1, 3-16:0, 4-18:1):PC (1-16:0, 2-18:1) acyltransferase, mitochondrial membrane | monolysocardiolipin (2-16:1, 3-16:0, 4-18:1) + phosphatidylcholine (1-16:0, 2-18:1) ⇌ cardiolipin (1-18:1, 2-16:1, 3-16:0, 4-18:1) + 1-acylglycerophosphocholine (16:0) | cytoplasm | - | TAZ1 [YPR140W] | -
MLCL (2-16:1, 3-16:0, 4-18:1):PC (1-16:1, 2-18:1) acyltransferase, mitochondrial membrane | monolysocardiolipin (2-16:1, 3-16:0, 4-18:1) + phosphatidylcholine (1-16:1, 2-18:1) ⇌ cardiolipin (1-18:1, 2-16:1, 3-16:0, 4-18:1) + 1-acylglycerophosphocholine (16:1) | cytoplasm | - | TAZ1 [YPR140W] | -
MLCL (2-16:1, 3-16:0, 4-18:1):PC (1-18:1, 2-18:1) acyltransferase, mitochondrial membrane | monolysocardiolipin (2-16:1, 3-16:0, 4-18:1) + phosphatidylcholine (1-18:1, 2-18:1) ⇌ cardiolipin (1-18:1, 2-16:1, 3-16:0, 4-18:1) + 1-acylglycerophosphocholine (18:1) | cytoplasm | - | TAZ1 [YPR140W] | -
MLCL (2-16:1, 3-16:1, 4-18:1):PC (1-18:1, 2-16:1) acyltransferase, mitochondrial membrane | monolysocardiolipin (2-16:1, 3-16:1, 4-18:1) + phosphatidylcholine (1-18:1, 2-16:1) ⇌ cardiolipin (1-16:1, 2-16:1, 3-16:1, 4-18:1) + 1-acylglycerophosphocholine (18:1) | cytoplasm | - | TAZ1 [YPR140W] | -
MLCL (2-16:1, 3-16:1, 4-18:1):PC (1-16:0, 2-16:1) acyltransferase, mitochondrial membrane | monolysocardiolipin (2-16:1, 3-16:1, 4-18:1) + phosphatidylcholine (1-16:0, 2-16:1) ⇌ cardiolipin (1-16:1, 2-16:1, 3-16:1, 4-18:1) + 1-acylglycerophosphocholine (16:0) | cytoplasm | - | TAZ1 [YPR140W] | -
MLCL (2-16:1, 3-16:1, 4-18:1):PC (1-16:1, 2-16:1) acyltransferase, mitochondrial membrane | monolysocardiolipin (2-16:1, 3-16:1, 4-18:1) + phosphatidylcholine (1-16:1, 2-16:1) ⇌ cardiolipin (1-16:1, 2-16:1, 3-16:1, 4-18:1) + 1-acylglycerophosphocholine (16:1) | cytoplasm | - | TAZ1 [YPR140W] | -
MLCL (2-16:1, 3-16:1, 4-18:1):PC (1-18:0, 2-16:1) acyltransferase, mitochondrial membrane | monolysocardiolipin (2-16:1, 3-16:1, 4-18:1) + phosphatidylcholine (1-18:0, 2-16:1) ⇌ cardiolipin (1-16:1, 2-16:1, 3-16:1, 4-18:1) + 1-acylglycerophosphocholine (18:0) | cytoplasm | - | TAZ1 [YPR140W] | -
MLCL (1-16:1, 2-16:1, 4-18:1):PC (1-16:0, 2-16:1) acyltransferase, mitochondrial membrane | monolysocardiolipin (1-16:1, 2-16:1, 4-18:1) + phosphatidylcholine (1-16:0, 2-16:1) ⇌ cardiolipin (1-16:1, 2-16:1, 3-16:1, 4-18:1) + 1-acylglycerophosphocholine (16:0) | cytoplasm | - | TAZ1 [YPR140W] | -
MLCL (1-16:1, 2-16:1, 4-18:1):PC (1-16:1, 2-16:1) acyltransferase, mitochondrial membrane | monolysocardiolipin (1-16:1, 2-16:1, 4-18:1) + phosphatidylcholine (1-16:1, 2-16:1) ⇌ cardiolipin (1-16:1, 2-16:1, 3-16:1, 4-18:1) + 1-acylglycerophosphocholine (16:1) | cytoplasm | - | TAZ1 [YPR140W] | -
MLCL (1-16:1, 2-16:1, 4-18:1):PC (1-18:0, 2-16:1) acyltransferase, mitochondrial membrane | monolysocardiolipin (1-16:1, 2-16:1, 4-18:1) + phosphatidylcholine (1-18:0, 2-16:1) ⇌ cardiolipin (1-16:1, 2-16:1, 3-16:1, 4-18:1) + 1-acylglycerophosphocholine (18:0) | cytoplasm | - | TAZ1 [YPR140W] | -
MLCL (1-16:1, 2-16:1, 4-18:1):PC (1-18:1, 2-16:1) acyltransferase, mitochondrial membrane | monolysocardiolipin (1-16:1, 2-16:1, 4-18:1) + phosphatidylcholine (1-18:1, 2-16:1) ⇌ cardiolipin (1-16:1, 2-16:1, 3-16:1, 4-18:1) + 1-acylglycerophosphocholine (18:1) | cytoplasm | - | TAZ1 [YPR140W] | -
MLCL (2-16:1, 3-16:1, 4-18:1):PC (1-18:1, 2-18:1) acyltransferase, mitochondrial membrane | monolysocardiolipin (2-16:1, 3-16:1, 4-18:1) + phosphatidylcholine (1-18:1, 2-18:1) ⇌ cardiolipin (1-18:1, 2-16:1, 3-16:1, 4-18:1) + 1-acylglycerophosphocholine (18:1) | cytoplasm | - | TAZ1 [YPR140W] | -
MLCL (2-16:1, 3-16:1, 4-18:1):PC (1-16:0, 2-18:1) acyltransferase, mitochondrial membrane | monolysocardiolipin (2-16:1, 3-16:1, 4-18:1) + phosphatidylcholine (1-16:0, 2-18:1) ⇌ cardiolipin (1-18:1, 2-16:1, 3-16:1, 4-18:1) + 1-acylglycerophosphocholine (16:0) | cytoplasm | - | TAZ1 [YPR140W] | -
MLCL (2-16:1, 3-16:1, 4-18:1):PC (1-16:1, 2-18:1) acyltransferase, mitochondrial membrane | monolysocardiolipin (2-16:1, 3-16:1, 4-18:1) + phosphatidylcholine (1-16:1, 2-18:1) ⇌ cardiolipin (1-18:1, 2-16:1, 3-16:1, 4-18:1) + 1-acylglycerophosphocholine (16:1) | cytoplasm | - | TAZ1 [YPR140W] | -
MLCL (2-16:1, 3-16:1, 4-18:1):PC (1-18:0, 2-18:1) acyltransferase, mitochondrial membrane | monolysocardiolipin (2-16:1, 3-16:1, 4-18:1) + phosphatidylcholine (1-18:0, 2-18:1) ⇌ cardiolipin (1-18:1, 2-16:1, 3-16:1, 4-18:1) + 1-acylglycerophosphocholine (18:0) | cytoplasm | - | TAZ1 [YPR140W] | -
MLCL (1-18:1, 2-16:1, 4-18:1):PC (1-16:0, 2-16:1) acyltransferase, mitochondrial membrane | monolysocardiolipin (1-18:1, 2-16:1, 4-18:1) + phosphatidylcholine (1-16:0, 2-16:1) ⇌ cardiolipin (1-18:1, 2-16:1, 3-16:1, 4-18:1) + 1-acylglycerophosphocholine (16:0) | cytoplasm | - | TAZ1 [YPR140W] | -
MLCL (1-18:1, 2-16:1, 4-18:1):PC (1-16:1, 2-16:1) acyltransferase, mitochondrial membrane | monolysocardiolipin (1-18:1, 2-16:1, 4-18:1) + phosphatidylcholine (1-16:1, 2-16:1) ⇌ cardiolipin (1-18:1, 2-16:1, 3-16:1, 4-18:1) + 1-acylglycerophosphocholine (16:1) | cytoplasm | - | TAZ1 [YPR140W] | -
MLCL (1-18:1, 2-16:1, 4-18:1):PC (1-18:0, 2-16:1) acyltransferase, mitochondrial membrane | monolysocardiolipin (1-18:1, 2-16:1, 4-18:1) + phosphatidylcholine (1-18:0, 2-16:1) ⇌ cardiolipin (1-18:1, 2-16:1, 3-16:1, 4-18:1) + 1-acylglycerophosphocholine (18:0) | cytoplasm | - | TAZ1 [YPR140W] | -
MLCL (1-18:1, 2-16:1, 4-18:1):PC (1-18:1, 2-16:1) acyltransferase, mitochondrial membrane | monolysocardiolipin (1-18:1, 2-16:1, 4-18:1) + phosphatidylcholine (1-18:1, 2-16:1) ⇌ cardiolipin (1-18:1, 2-16:1, 3-16:1, 4-18:1) + 1-acylglycerophosphocholine (18:1) | cytoplasm | - | TAZ1 [YPR140W] | -
MLCL (2-18:1, 3-16:0, 4-16:1):PC (1-18:1, 2-16:1) acyltransferase, mitochondrial membrane | monolysocardiolipin (2-18:1, 3-16:0, 4-16:1) + phosphatidylcholine (1-18:1, 2-16:1) ⇌ cardiolipin (1-16:1, 2-18:1, 3-16:0, 4-16:1) + 1-acylglycerophosphocholine (18:1) | cytoplasm | - | TAZ1 [YPR140W] | -
MLCL (2-18:1, 3-16:0, 4-16:1):PC (1-16:0, 2-16:1) acyltransferase, mitochondrial membrane | monolysocardiolipin (2-18:1, 3-16:0, 4-16:1) + phosphatidylcholine (1-16:0, 2-16:1) ⇌ cardiolipin (1-16:1, 2-18:1, 3-16:0, 4-16:1) + 1-acylglycerophosphocholine (16:0) | cytoplasm | - | TAZ1 [YPR140W] | -
MLCL (2-18:1, 3-16:0, 4-16:1):PC (1-16:1, 2-16:1) acyltransferase, mitochondrial membrane | monolysocardiolipin (2-18:1, 3-16:0, 4-16:1) + phosphatidylcholine (1-16:1, 2-16:1) ⇌ cardiolipin (1-16:1, 2-18:1, 3-16:0, 4-16:1) + 1-acylglycerophosphocholine (16:1) | cytoplasm | - | TAZ1 [YPR140W] | -
MLCL (2-18:1, 3-16:0, 4-16:1):PC (1-18:0, 2-16:1) acyltransferase, mitochondrial membrane | monolysocardiolipin (2-18:1, 3-16:0, 4-16:1) + phosphatidylcholine (1-18:0, 2-16:1) ⇌ cardiolipin (1-16:1, 2-18:1, 3-16:0, 4-16:1) + 1-acylglycerophosphocholine (18:0) | cytoplasm | - | TAZ1 [YPR140W] | -
MLCL (2-18:1, 3-16:0, 4-16:1):PC (1-18:0, 2-18:1) acyltransferase, mitochondrial membrane | monolysocardiolipin (2-18:1, 3-16:0, 4-16:1) + phosphatidylcholine (1-18:0, 2-18:1) ⇌ 1-acylglycerophosphocholine (18:0) + cardiolipin (1-18:1, 2-18:1, 3-16:0, 4-16:1) | cytoplasm | - | TAZ1 [YPR140W] | -
MLCL (2-18:1, 3-16:1, 4-16:1):PC (1-18:0, 2-16:1) acyltransferase, mitochondrial membrane | monolysocardiolipin (2-18:1, 3-16:1, 4-16:1) + phosphatidylcholine (1-18:0, 2-16:1) ⇌ cardiolipin (1-16:1, 2-18:1, 3-16:1, 4-16:1) + 1-acylglycerophosphocholine (18:0) | cytoplasm | - | TAZ1 [YPR140W] | -
MLCL (2-18:1, 3-16:1, 4-16:1):PC (1-16:0, 2-16:1) acyltransferase, mitochondrial membrane | monolysocardiolipin (2-18:1, 3-16:1, 4-16:1) + phosphatidylcholine (1-16:0, 2-16:1) ⇌ cardiolipin (1-16:1, 2-18:1, 3-16:1, 4-16:1) + 1-acylglycerophosphocholine (16:0) | cytoplasm | - | TAZ1 [YPR140W] | -
MLCL (2-18:1, 3-16:1, 4-16:1):PC (1-16:1, 2-16:1) acyltransferase, mitochondrial membrane | monolysocardiolipin (2-18:1, 3-16:1, 4-16:1) + phosphatidylcholine (1-16:1, 2-16:1) ⇌ cardiolipin (1-16:1, 2-18:1, 3-16:1, 4-16:1) + 1-acylglycerophosphocholine (16:1) | cytoplasm | - | TAZ1 [YPR140W] | -
MLCL (2-18:1, 3-16:1, 4-16:1):PC (1-18:1, 2-16:1) acyltransferase, mitochondrial membrane | monolysocardiolipin (2-18:1, 3-16:1, 4-16:1) + phosphatidylcholine (1-18:1, 2-16:1) ⇌ cardiolipin (1-16:1, 2-18:1, 3-16:1, 4-16:1) + 1-acylglycerophosphocholine (18:1) | cytoplasm | - | TAZ1 [YPR140W] | -